One subsystem of AGORA2 Haemophilus influenzae PittEE, a genome-scale metabolic model of Haemophilus influenzae PittEE, version 2.01: 3 reactions and 2 genes.
Reactions are grouped by the subsystem they have in other AGORA2 strains.

reaction | equation | compartment | EC | gene rule | PMID
6, 7-Dihydropteridine Reductase | 6,7-dihydrobiopterin + H+ + NADH => NAD+ + 5,6,7,8-tetrahydrobiopterin | cytoplasm | 1.5.1.34 | Haemophilus_influenzae_PittEE__.RAST.CDS.831 | -
GTP Cyclohydrolase I | GTP + H2O => 7,8-dihydroneopterin 3-triphosphate(4-) + Formate + H+ | cytoplasm | 3.5.4.16 | Haemophilus_influenzae_PittEE__.RAST.CDS.974 | -
NADPH:6, 7-Dihydropteridine Oxidoreductase Ec:1.5.1.34 | 6,7-dihydrobiopterin + H+ + NADPH => NADP+ + 5,6,7,8-tetrahydrobiopterin | cytoplasm | - | Haemophilus_influenzae_PittEE__.RAST.CDS.831 | -

Subsystem: Tetrahydrobiopterin metabolism